Generated by homology with MetaCyc database (JunGeng/Microbiota-D3): methylerythritol phosphate pathway I
Organism: Odoribacter splanchnicus DSM 20712
4 reactions and 4 genes.

reaction | equation | compartment | EC | gene rule | PMID
1-deoxy-D-xylulose-5-phosphate synthase;1-deoxy-D-xylulose 5-phosphate synthase;1-deoxyxylulose-5-phosphate synthase | D-glyceraldehyde 3-phosphate + H+ + pyruvate -> CO2 + 1-deoxy-D-xylulose 5-phosphate | system | 2.2.1.7 | dxs | -
1-deoxy-D-xylulose 5-phosphate reductoisomerase;1-deoxy-D-ribulose 5-phosphate reductoisomerase | 2-C-methyl-D-erythritol 4-phosphate + NADP+ <-> 1-deoxy-D-xylulose 5-phosphate + NADPH + H+ | system | 1.1.1.267 | CKW01_RS08305 | -
4-(cytidine 5'-diphospho)-2-C-methyl-D-erythritol kinase;4-diphosphocytidyl-2-C-methyl-D-erythritol kinase | 4-(cytidine 5'-diphospho)-2-C-methyl-D-erythritol + ATP -> 2-phospho-4-(cytidine 5'-diphospho)-2-C-methyl-D-erythritol + ADP + H+ | system | 2.7.1.148 | ispE | -
2-C-methyl-D-erythritol 2,4-cyclodiphosphate synthase;2C-methyl-D-erythritol 2,4-cyclodiphosphate synthase | 2-phospho-4-(cytidine 5'-diphospho)-2-C-methyl-D-erythritol -> 2-C-methyl-D-erythritol-2,4-cyclodiphosphate + CMP | system | 4.6.1.12 | ispF | -

Genes: ispF, dxs, CKW01_RS08305, ispE